iCN718 strain model 470.774: Nicotinate and nicotinamide metabolism
Organism: Acinetobacter baumannii strain 470.774
18 reactions and 16 genes.

1. L-aspartate oxidase (ASPO5), EC 1.5.99
   L-Aspartate + Fumarate → H+ + Iminoaspartate + Succinate  (cytosol)
   Genes: ABAYE0935

2. Quinolinate synthase (QULNS), EC 2.5.1.72
   Dihydroxyacetone phosphate + Iminoaspartate → 2 H2O + Phosphate + Quinolinate  (cytosol)
   Genes: ABAYE3104

3. Nicotinate-nucleotide diphosphorylase (carboxylating) (NNDPR), EC 2.4.2.19
   2 H+ + 5-Phospho-alpha-D-ribose 1-diphosphate + Quinolinate → CO2 + Nicotinate D-ribonucleotide + Diphosphate  (cytosol)
   Genes: ABAYE3823

4. 5'-nucleotidase (NT5C), EC 3.1.3.-, 3.1.3.5
   H2O + Nicotinate D-ribonucleotide → Nicotinate D-ribonucleoside + Phosphate  (cytosol)
   Genes: ABAYE1047 or ABAYE1886

5. NAPRTase (rev) (NAPRT), EC 2.4.2.11
   Nicotinate D-ribonucleotide + Diphosphate → H+ + Nicotinate + 5-Phospho-alpha-D-ribose 1-diphosphate  (cytosol)
   Genes: ABAYE0102

6. Nicotinate-nucleotide adenylyltransferase (NNATr), EC 2.7.7.1, 2.7.7.18
   ATP C10H12N5O13P3 + H+ + Nicotinate D-ribonucleotide → Deamino-NAD+ + Diphosphate  (cytosol)
   Genes: ABAYE0916 or ABAYE0916

7. Nicotinate-mononucleotide adenylyltransferase (NADS2), EC 6.3.5.1
   ATP C10H12N5O13P3 + Deamino-NAD+ + L-Glutamine + H2O → AMP C10H12N5O7P + L-Glutamate + H+ + NAD+ + Diphosphate  (cytosol)
   Genes: ABAYE2955

8. Deamino-NAD+ nucleotidohydrolase (DNADDP), EC 3.6.1.22, 3.6.1.9
   Deamino-NAD+ + H2O ⇌ AMP C10H12N5O7P + 2 H+ + Nicotinate D-ribonucleotide  (cytosol)
   Genes: ABAYE2666

9. L-aspartate oxidase (ASPO2), EC 1.4.1.21
   L-Aspartate + NAD+ ⇌ 2 H+ + Iminoaspartate + NADH  (cytosol)
   Genes: ABAYE2838

10. L-aspartate oxidase (ASPO2y), EC 1.4.1.21
   L-Aspartate + NADP+ ⇌ 2 H+ + Iminoaspartate + NADPH  (cytosol)
   Genes: ABAYE2838

11. L-aspartate oxidase (ASPO6), EC 1.4.3.16
   L-Aspartate + O2 → Hydrogen peroxide + H+ + Iminoaspartate  (cytosol)
   Genes: ABAYE0935

12. Nicotinamidase (NNAM), EC 3.5.1.19
   H2O + Nicotinamide → Nicotinate + Ammonium  (cytosol)
   Genes: ABAYE0059

13. NAD kinase (NADK), EC 2.7.1.23
   ATP C10H12N5O13P3 + NAD+ → ADP C10H12N5O10P2 + H+ + NADP+  (cytosol)
   Genes: ABAYE1199

14. NAD(P) transhydrogenase (THD2), EC 1.6.1.1
   2 H+ [extracellular space] + NADH [cytosol] + NADP+ [cytosol] → 2 H+ [cytosol] + NAD+ [cytosol] + NADPH [cytosol]
   Genes: ABAYE1147

15. NAD diphosphatase (NADDP), EC 3.6.1.22, 3.6.1.9
   H2O + NAD+ → AMP C10H12N5O7P + 2 H+ + NMN C11H14N2O8P  (cytosol)
   Genes: ABAYE2666

16. Nicotinamide ribonucleotide phosphohydrolase (NMNHYD), EC 3.1.3.-, 3.1.3.5
   H2O + NMN C11H14N2O8P → Phosphate + N Ribosylnicotinamide C11H15N2O5  (cytosol)
   Genes: ABAYE1047 or ABAYE1886

17. Nicotinamide-nucleotide adenylyltransferase (NMNAT), EC 2.7.7.1, 2.7.7.18
   ATP C10H12N5O13P3 + H+ + NMN C11H14N2O8P → NAD+ + Diphosphate  (cytosol)
   Genes: ABAYE0916 or ABAYE0916

18. THD1
   NADH + NADP+ → H+ + NAD+ + NADPH  (cytosol)
   Genes: ABAYE3191 and ABAYE3192 and ABAYE3193 Closed in the default model.